Organism: Saccharomyces cerevisiae S288C
Source: YMDB

Reactions of these enzymes among the pathway's metabolites:
1. PA(10:0/16:0) + Hydrogen Ion + Cytidine triphosphate => Pyrophosphate + CDP-DG(10:0/16:0); enzyme: Phosphatidate cytidylyltransferase (CDS1), Phosphatidate cytidylyltransferase, mitochondrial (TAM41)
2. CDP-DG(10:0/16:0) + Glycerol 3-phosphate => PGP(16:0/16:0) + Hydrogen Ion + Cytidine monophosphate; enzyme: CDP-diacylglycerol--glycerol-3-phosphate 3-phosphatidyltransferase (PGS1)
3. PGP(16:0/16:0) + water => phosphate + PG(16:0/16:0); enzyme: Phosphatidylglycerophosphatase GEP4, mitochondrial (GEP4)
4. PG(16:0/16:0) + CDP-DG(16:1(11Z)/28:1(11Z)) => Cytidine monophosphate + Hydrogen Ion + CL(10:0/16:0/16:1(11Z)/28:1(11Z)); enzyme: Cardiolipin synthase (CRD1)
5. CL(10:0/16:0/16:1(11Z)/28:1(11Z)) => 1-MLCL(0:0/16:0/16:0/16:0); enzyme: Cld1p (N1P9W4)
6. 2-MLCL(16:0/16:0/16:0/0:0) => CL(10:0/16:0/16:1(11Z)/28:1(11Z)); enzyme: Taz1p (N1NWI7)

Proteins:
Probable 1-acyl-sn-glycerol-3-phosphate acyltransferase (SLC1, YDL052C, P33333); Glycerol-3-phosphate O-acyltransferase 1 (GPT1, YBL011W, P32784); Glycerol-3-phosphate O-acyltransferase 2 (GPT2, YKR067W, P36148); Lysophospholipid acyltransferase (ALE1, YOR175C, Q08548); CDP-diacylglycerol--glycerol-3-phosphate 3-phosphatidyltransferase (PGS1, YCL004W, P25578); Phosphatidate cytidylyltransferase (CDS1, YBR029C, P38221); Cardiolipin synthase (CRD1, YDL142C, Q07560); Lipase 5 (TGL5, YOR081C, Q12043); Lipase 4 (TGL4, YKR089C, P36165); Phosphatidylglycerophosphatase GEP4, mitochondrial (GEP4, YHR100C, P38812); Taz1p (N1NWI7); Cld1p (N1P9W4); Mitochondrial distribution and morphology protein 35 (MDM35, YKL053C-A, O60200); Mitochondrial distribution and morphology protein 10 (MDM10, YAL010C, P18409); Maintenance of mitochondrial morphology protein 1 (MMM1, YLL006W, P41800); Mitochondrial distribution and morphology protein 34 (MDM34, YGL219C, P53083); Phosphatidate cytidylyltransferase, mitochondrial (TAM41, YGR046W, P53230); Protein UPS1, mitochondrial (UPS1, YLR193C, Q05776); Lysophosphatidic acid:oleoyl-CoA acyltransferase 1 (LOA1, YPR139C, Q06508); Mitochondrial distribution and morphology protein 12 (MDM12, YOL009C, Q92328)

Metabolites:
Coenzyme A; Glycerol 3-phosphate; Pyrophosphate; LPA(16:0/0:0); Cytidine triphosphate; Palmityl-CoA; Dihydroxyacetone phosphate; Cytidine monophosphate; NADPH; NADP; hexadec-2-enoyl-CoA; palmitoyl-CoA; hydron; water; phosphate; PA(16:0/16:1(9Z)); CL(10:0/16:0/16:1(11Z)/28:1(11Z)); 1-MLCL(0:0/16:0/16:0/16:0); 2-MLCL(16:0/16:0/16:0/0:0); CDP-DG(10:0/16:0); CDP-DG(16:1(11Z)/28:1(11Z)); PA(10:0/16:0); PGP(16:0/16:0); PG(16:0/16:0); Glycerone phosphate

Pathway: Cardiolipin Biosynthesis CL(10:0/16:0/16:1(11Z)/28:1(11Z)) (PW005199)